akk_GCF_023516715.1 (Zhangjyfree/fast-mic-manuscript): TYR-DEG-4HPAC
Organism: an organism or community that the file does not name
18 reactions and 2 genes.

reaction | equation | compartment | EC | gene rule | PMID
Tryptamine:oxygen oxidoreductase(deaminating)(flavin-containing) | H2O + O2 + Tryptamine => H2O2 + NH3 + Indoleacetaldehyde | cytosol | 1.4.3.4 | NZ_JAMGSI010000001_1_284 or NZ_JAMGSI010000002_1_552 | -
Tyramine:oxygen oxidoreductase(deaminating)(flavin-containing) | H2O + O2 + Tyramine => H2O2 + NH3 + 4-Hydroxyphenylacetaldehyde | cytosol | 1.4.3.4 | NZ_JAMGSI010000001_1_284 or NZ_JAMGSI010000002_1_552 | -
Aminoacetone:oxygen oxidoreductase(deaminating)(flavin-containing) | H2O + O2 + Aminoacetone => H2O2 + NH3 + 2-Oxopropanal | cytosol | 1.4.3.4 | NZ_JAMGSI010000001_1_284 or NZ_JAMGSI010000002_1_552 | -
4-[(1R)-2-Amino-1-hydroxyethyl]-1,2-benzenediol:oxygen oxidoreductase(deaminating)(flavin-containing) | H2O + O2 + Arterenol => H2O2 + NH3 + 3,4-Dihydroxymandelaldehyde | cytosol | 1.4.3.4 | NZ_JAMGSI010000001_1_284 or NZ_JAMGSI010000002_1_552 | -
Phenethylamine:oxygen oxidoreductase (deaminating) | H2O + O2 + Phenethylamine => H2O2 + NH3 + alpha-Tolualdehyde | cytosol | 1.4.3.4 | NZ_JAMGSI010000001_1_284 or NZ_JAMGSI010000002_1_552 | -
5-Hydroxytryptamine:oxygen oxidoreductase(deaminating)(flavin-containing) | H2O + O2 + Serotonin => H2O2 + NH3 + 5-Hydroxyindoleacetaldehyde | cytosol | 1.4.3.4 | NZ_JAMGSI010000001_1_284 or NZ_JAMGSI010000002_1_552 | -
4-[(1R)-1-Hydroxy-2-(methylamino)ethyl]-1,2-benzenediol:oxygen oxidoreductase(deaminating)(flavin-containing) | H2O + O2 + L-Adrenaline => H2O2 + 3,4-Dihydroxymandelaldehyde + Methanamine | cytosol | 1.4.3.4 | NZ_JAMGSI010000001_1_284 or NZ_JAMGSI010000002_1_552 | -
N-Acetylputrescine:oxygen oxidoreductase(deaminating)(flavin-containing) | H2O + O2 + N-Acetylputrescine => H2O2 + NH3 + N4-Acetylaminobutanal | cytosol | 1.4.3.4 | NZ_JAMGSI010000001_1_284 or NZ_JAMGSI010000002_1_552 | -
4-(2-Aminoethyl)-1,2-benzenediol:oxygen oxidoreductase(deaminating)(flavin-containing) | H2O + O2 + Dopamine => H2O2 + NH3 + Protocatechuatealdehyde | cytosol | 1.4.3.4 | NZ_JAMGSI010000001_1_284 or NZ_JAMGSI010000002_1_552 | -
N-Methylhistamine:oxygen oxidoreductase (deaminating) (copper-containing) | H2O + O2 + 3-Methylhistamine => H2O2 + NH3 + Methylimidazoleacetaldehyde | cytosol | 1.4.3.4 | NZ_JAMGSI010000001_1_284 or NZ_JAMGSI010000002_1_552 | -
3-Methoxytyramine:oxygen oxidoreductase (deaminating) (copper-containing) | H2O + O2 + 3-Methoxytyramine => H2O2 + NH3 + 3-Methoxy-4-hydroxyphenylacetaldehyde | cytosol | 1.4.3.4 | NZ_JAMGSI010000001_1_284 or NZ_JAMGSI010000002_1_552 | -
L-Normetanephrine:oxygen oxidoreductase (deaminating) (copper-containing) | H2O + O2 + L-Normetanephrine => H2O2 + NH3 + 3-Methoxy-4-hydroxyphenylglycolaldehyde | cytosol | 1.4.3.4 | NZ_JAMGSI010000001_1_284 or NZ_JAMGSI010000002_1_552 | -
L-Metanephrine:oxygen oxidoreductase (deaminating) (flavin-containing) | H2O + O2 + L-Metanephrine => H2O2 + Methanamine + 3-Methoxy-4-hydroxyphenylglycolaldehyde | cytosol | 1.4.3.4 | NZ_JAMGSI010000001_1_284 or NZ_JAMGSI010000002_1_552 | -
3-Hydroxykynurenamine:oxygen oxidoreductase(deaminating)(flavin-containing) | O2 + 3-Hydroxykynurenamine => H2O2 + NH3 + Quinoline-4,8-diol | cytosol | 1.4.3.4 | NZ_JAMGSI010000001_1_284 or NZ_JAMGSI010000002_1_552 | -
5-Hydroxykynurenamine:oxygen oxidoreductase(deaminating)(flavin-containing) | O2 + 5-Hydroxykynurenamine => H2O2 + NH3 + Quinoline-4,6-diol | cytosol | 1.4.3.4 | NZ_JAMGSI010000001_1_284 or NZ_JAMGSI010000002_1_552 | -
didemethylcitalopram:oxygen oxidoreductase(deaminating)(flavin-containing) | H2O + O2 + Didemethylcitalopram => H2O2 + NH3 + Citalopram aldehyde | cytosol | 1.4.3.4 | NZ_JAMGSI010000001_1_284 or NZ_JAMGSI010000002_1_552 | -
Citalopram:oxygen oxidoreductase(deaminating)(flavin-containing) | H2O + O2 + Citalopram => H2O2 + Citalopram aldehyde + (CH3)2NH | cytosol | 1.4.3.4 | NZ_JAMGSI010000001_1_284 or NZ_JAMGSI010000002_1_552 | -
Demethylcitalopram:oxygen oxidoreductase(deaminating)(flavin-containing) | H2O + O2 + Demethylcitalopram => H2O2 + Methanamine + Citalopram aldehyde | cytosol | 1.4.3.4 | NZ_JAMGSI010000001_1_284 or NZ_JAMGSI010000002_1_552 | -